# Ribosome - Brucella pinnipedialis 6/566
KEGG pathway bpv03010
Organism: Brucella pinnipedialis 6/566 (Prokaryotes > Bacteria > Alphaproteobacteria > Brucella)
Projected from a reference pathway through KEGG orthologs, so not all of it need apply to this organism.
Class: Genetic Information Processing > Translation

Genes:
DK65_1655: 16S ribosomal RNA [K01977]
DK65_1858: 16S ribosomal RNA [K01977]
DK65_2541: 16S ribosomal RNA [K01977]
DK65_1658: 23S ribosomal RNA [K01980]
DK65_1861: 23S ribosomal RNA [K01980]
DK65_2544: 23S ribosomal RNA [K01980]
DK65_1659: 5S ribosomal RNA [K01985]
DK65_1862: 5S ribosomal RNA [K01985]
DK65_2545: 5S ribosomal RNA [K01985]
rpsA (DK65_1332): ribosomal protein S1 [K02945]
rpsB (DK65_215): ribosomal protein S2 [K02967]
rpsC (DK65_152): ribosomal protein S3 [K02982]
rpsD (DK65_538): ribosomal protein S4 [K02986]
rpsE (DK65_163): ribosomal protein S5 [K02988]
rpsF (DK65_904): ribosomal protein S6 [K02990]
rpsG (DK65_142): ribosomal protein S7 [K02992]
DK65_160: ribosomal S8 family protein [K02994]
DK65_576: ribosomal S9/S16 family protein [K02996]
rpsJ (DK65_145): ribosomal protein S10 [K02946]
rpsK (DK65_169): 30S ribosomal protein S11 [K02948]
rpsL (DK65_141): ribosomal protein S12 [K02950]
rpsM (DK65_168): 30S ribosomal protein S13 [K02952]
DK65_159: ribosomal S14p/S29e family protein [K02954]
rpsO (DK65_1376): ribosomal protein S15 [K02956]
rpsP (DK65_1693): ribosomal protein S16 [K02959]
rpsQ (DK65_155): 30S ribosomal protein S17 [K02961]
rpsR (DK65_905): ribosomal protein S18 [K02963]
rpsS (DK65_150): ribosomal protein S19 [K02965]
rpsT (DK65_1357): ribosomal protein S20 [K02968]
rpsU (DK65_2686): ribosomal protein S21 [K02970]
rplA (DK65_135): ribosomal protein L1 [K02863]
rplB (DK65_149): ribosomal protein L2 [K02886]
rplC (DK65_146): 50S ribosomal protein L3 [K02906]
rplD (DK65_147): 50S ribosomal protein L4 [K02926]
DK65_158: ribosomal L5 family protein [K02931]
rplF (DK65_161): ribosomal protein L6 [K02933]
rplI (DK65_907): ribosomal protein L9 [K02939]
rplJ (DK65_136): 50S ribosomal protein L10 [K02864]
rplK (DK65_134): ribosomal protein L11 [K02867]
rplL (DK65_137): ribosomal protein L7/L12 [K02935]
rplM (DK65_575): ribosomal protein L13 [K02871]
rplN (DK65_156): ribosomal protein L14 [K02874]
rplO (DK65_165): ribosomal protein L15 [K02876]
rplP (DK65_153): ribosomal protein L16 [K02878]
rplQ (DK65_171): ribosomal protein L17 [K02879]
rplR (DK65_162): ribosomal protein L18 [K02881]
rplS (DK65_1614): ribosomal protein L19 [K02884]
rplT (DK65_1419): ribosomal protein L20 [K02887]
rplU (DK65_1668): ribosomal protein L21 [K02888]
rplV (DK65_151): ribosomal protein L22 [K02890]
rplW (DK65_148): 50S ribosomal protein L23 [K02892]
rplX (DK65_157): ribosomal protein L24 [K02895]
DK65_1955: ribosomal protein L25, Ctc-form [K02897]
rpmA (DK65_1669): ribosomal protein L27 [K02899]
rpmB (DK65_1519): ribosomal protein L28 [K02902]
rpmC (DK65_154): ribosomal protein L29 [K02904]
rpmD (DK65_164): ribosomal protein L30 [K02907]
rpmE (DK65_1787): ribosomal protein L31 [K02909]
rpmF (DK65_1736): ribosomal protein L32 [K02911]
rpmG (DK65_3021): ribosomal protein L33 [K02913]
rpmI (DK65_1420): ribosomal protein L35 [K02916]
